# Cardiolipin Biosynthesis CL(10:0/a-13:0/14:0/21:0) (SMP0179166)

Organism: Homo sapiens
Category: Metabolic

## Summary
Cardiolipin (CL) is an important component of the inner mitochondrial membrane where it constitutes about 20% of the total lipid composition. It is essential for the optimal function of numerous enzymes that are involved in mitochondrial energy metabolism (Wikipedia). Cardiolipin biosynthesis occurs mainly in the mitochondria, but there also exists an alternative synthesis route for CDP-diacylglycerol that takes place in the endoplasmic reticulum. This second route may supplement this pathway. All membrane-localized enzymes are coloured dark green in the image. First, dihydroxyacetone phosphate (or glycerone phosphate) from glycolysis is used by the cytosolic enzyme glycerol-3-phosphate dehydrogenase [NAD(+)] to synthesize sn-glycerol 3-phosphate. Second, the mitochondrial outer membrane enzyme glycerol-3-phosphate acyltransferase esterifies an acyl-group to the sn-1 position of sn-glycerol 3-phosphate to form 1-acyl-sn-glycerol 3-phosphate (lysophosphatidic acid or LPA). Third, the enzyme 1-acyl-sn-glycerol-3-phosphate acyltransferase converts LPA into phosphatidic acid (PA or 1,2-diacyl-sn-glycerol 3-phosphate) by esterifying an acyl-group to the sn-2 position of the glycerol backbone. PA is then transferred to the inner mitochondrial membrane to continue cardiolipin synthesis. Fourth, magnesium-dependent phosphatidate cytidylyltransferase catalyzes the conversion of PA into CDP-diacylglycerol. Fifth, CDP-diacylglycerol--glycerol-3-phosphate 3-phosphatidyltransferase synthesizes phosphatidylglycerophosphate (PGP). Sixth, phosphatidylglycerophosphatase and protein-tyrosine phosphatase dephosphorylates PGP to form phosphatidylglycerol (PG). Last, cardiolipin synthase catalyzes the synthesis of cardiolipin by transferring a phosphatidyl group from a second CDP-diacylglycerol to PG. It requires a divalent metal cation cofactor.

## Reactions among these elements
1. Dihydroxyacetone phosphate + NADH => Glycerol 3-phosphate + NAD; catalysed by Glycerol-3-phosphate dehydrogenase [NAD(+)], cytoplasmic (GPD1)
2. Decanoyl-CoA + Glycerol 3-phosphate => Coenzyme A + LysoPA(10:0/0:0); catalysed by Glycerol-3-phosphate acyltransferase (GPAM), glycerol-3-phosphate acyltransferase
3. LysoPA(10:0/0:0) + Anteisotridecanoyl-CoA => Coenzyme A + PA(10:0/a-13:0); catalysed by 1-Acyl-sn-glycerol-3-phosphate acyltransferase epsilon

## Proteins
Glycerol-3-phosphate dehydrogenase [NAD(+)], cytoplasmic (GPD1, P21695); 1-Acyl-sn-glycerol-3-phosphate acyltransferase epsilon (AGPAT5, Q9NUQ2); Phosphatidate cytidylyltransferase 2 (CDS2, O95674); CDP-diacylglycerol--glycerol-3-phosphate 3-phosphatidyltransferase, mitochondrial (PGS1, Q32NB8); Phosphatidylglycerophosphatase and protein-tyrosine phosphatase 1 (PTPMT1, Q8WUK0)

## Metabolites
Anteisotridecanoyl-CoA; Cytidine monophosphate; Cytidine triphosphate; Decanoyl-CoA; Dihydroxyacetone phosphate; Glycerol 3-phosphate; LysoPA(10:0/0:0); NAD; NADH; PA(10:0/a-13:0); PG(16:0/16:0)

## References
PMID 16678169, PMID 21173190, PMID 22409430, PMID 18238778, PMID 16460752, PMID 24549054, PMID 7772607, PMID 14702039, PMID 17974005